Peptide metabolism in an organism or community that the file does not name
Subsystem of CparvumIowaII (acalvarezy/Crypto_transcriptomics), a genome-scale metabolic model of an organism or community that the file does not name. It holds 7 reactions.
The model file names no subsystems; reactions are grouped by the subsystem or pathway that their identifiers have in BiGG, VMH, KEGG or MetaCyc, so a group may be only a fragment of its pathway.

1. Metabolism (Formation/Degradation) of LysValPhe (LYSVALPHEr)
   2 H2O + Lysyl-Valyl-Phenylalanine → L-Lysine + L-Phenylalanine + L-Valine  (cytoplasm)

2. Metabolism (Formation/Degradation) of ValTrpVal (VALTRPVALr)
   2 H2O + Valyl-Tryptophanyl-Valine → L-Tryptophan + 2 L-Valine  (cytoplasm)

3. Metabolism (Formation/Degradation) of PheThrLys (PHETHRLYSr)
   2 H2O + Phenylalanyl-Threonyl-Lysine → L-Lysine + L-Phenylalanine + L-Threonine  (cytoplasm)

4. Metabolism (Formation/Degradation) of ArgArgLys (ARGARGLYSr)
   Arginyl-Arginyl-Lysine + 2 H2O → 2 L-Arginine + L-Lysine  (cytoplasm)

5. Metabolism (Formation/Degradation) of LysLysLys (LYSLYSLYSr)
   2 H2O + Lysyl-Lysyl-Lysine → 3 L-Lysine  (cytoplasm)

6. Metabolism (Formation/Degradation) of HisLysThr (HISLYSTHRr)
   2 H2O + Histidyl-Lysyl-Threonine → L-Histidine + L-Lysine + L-Threonine  (cytoplasm)

7. Metabolism (Formation/Degradation) of ThrThrArg (THRTHRARGr)
   2 H2O + Threonyl-Threonyl-Arginine → L-Arginine + 2 L-Threonine  (cytoplasm)